Transport in an organism or community that the file does not name (part 3 of 4)
Subsystem of allWorkspace (diCenzo-Lab/011_2023_Soybean_FBA), a genome-scale metabolic model of an organism or community that the file does not name. It holds 681 reactions and 10 genes.
The model file names no subsystems; reactions are grouped by the subsystem or pathway that their identifiers have in BiGG, VMH, KEGG or MetaCyc, so a group may be only a fragment of its pathway.

351. EXCT_rev_MNXM111[e]
   Bacteroid_MNXM111 [extracellular space] + 0.25 Nodule_MNXM3 [cytosol] -> Nodule_MNXM111 [cytosol] + 0.25 Nodule_MNXM1 [cytosol] + 0.25 Nodule_MNXM7 [cytosol] + 0.25 Nodule_MNXM9 [cytosol]

352. EXCT_for_MNXM40586[e]
   0.25 Nodule_MNXM3 [cytosol] + Nodule_MNXM40586 [cytosol] -> Bacteroid_MNXM40586 [extracellular space] + 0.25 Nodule_MNXM1 [cytosol] + 0.25 Nodule_MNXM7 [cytosol] + 0.25 Nodule_MNXM9 [cytosol]

353. EXCT_rev_MNXM40586[e]
   Bacteroid_MNXM40586 [extracellular space] + 0.25 Nodule_MNXM3 [cytosol] -> 0.25 Nodule_MNXM1 [cytosol] + Nodule_MNXM40586 [cytosol] + 0.25 Nodule_MNXM7 [cytosol] + 0.25 Nodule_MNXM9 [cytosol]

354. EXCT_for_MNXM93[e]
   0.25 Nodule_MNXM3 [cytosol] + Nodule_MNXM93 [cytosol] -> Bacteroid_MNXM93 [extracellular space] + 0.25 Nodule_MNXM1 [cytosol] + 0.25 Nodule_MNXM7 [cytosol] + 0.25 Nodule_MNXM9 [cytosol]

355. EXCT_rev_MNXM93[e]
   Bacteroid_MNXM93 [extracellular space] + 0.25 Nodule_MNXM3 [cytosol] -> 0.25 Nodule_MNXM1 [cytosol] + 0.25 Nodule_MNXM7 [cytosol] + Nodule_MNXM93 [cytosol] + 0.25 Nodule_MNXM9 [cytosol]

356. EXCT_for_MNXM390[e]
   Nodule_MNXM390 [cytosol] + 0.25 Nodule_MNXM3 [cytosol] -> Bacteroid_MNXM390 [extracellular space] + 0.25 Nodule_MNXM1 [cytosol] + 0.25 Nodule_MNXM7 [cytosol] + 0.25 Nodule_MNXM9 [cytosol]

357. EXCT_rev_MNXM390[e]
   Bacteroid_MNXM390 [extracellular space] + 0.25 Nodule_MNXM3 [cytosol] -> 0.25 Nodule_MNXM1 [cytosol] + Nodule_MNXM390 [cytosol] + 0.25 Nodule_MNXM7 [cytosol] + 0.25 Nodule_MNXM9 [cytosol]

358. EXCT_rev_MNXM15[e]
   Bacteroid_MNXM15 [extracellular space] + Bacteroid_MNXM1 [extracellular space] -> Nodule_MNXM15 [cytosol] + Nodule_MNXM1 [cytosol]

359. EXCT_for_MNXM15[e]
   Nodule_MNXM15 [cytosol] + 0.25 Nodule_MNXM3 [cytosol] -> Bacteroid_MNXM15 [extracellular space] + 0.25 Nodule_MNXM1 [cytosol] + 0.25 Nodule_MNXM7 [cytosol] + 0.25 Nodule_MNXM9 [cytosol]

360. Bacteroid_NH3t
   Bacteroid_MNXM15 [extracellular space] <-> Bacteroid_MNXM15 [cytosol]

361. Nodule R LYS ORNITHINE mc (Nodule_LYS_ORNITHINE_mc)
   Nodule_MNXM78 [mitochondrion] + Nodule_MNXM89689 [cytosol] <-> Nodule_MNXM78 [cytosol] + Nodule_MNXM89689 [mitochondrion]

362. Nodule R LYS CITRULLINE mc (Nodule_LYS_CITRULLINE_mc)
   Nodule_MNXM211 [cytosol] + Nodule_MNXM78 [mitochondrion] <-> Nodule_MNXM211 [mitochondrion] + Nodule_MNXM78 [cytosol]

363. Nodule R ORNITHINE CITRULLINE mc (Nodule_ORNITHINE_CITRULLINE_mc)
   Nodule_MNXM211 [cytosol] + Nodule_MNXM89689 [mitochondrion] <-> Nodule_MNXM211 [mitochondrion] + Nodule_MNXM89689 [cytosol]

364. EXCT_for_MNXM89689[e]
   0.25 Nodule_MNXM3 [cytosol] + Nodule_MNXM89689 [cytosol] -> Bacteroid_MNXM89689 [extracellular space] + 0.25 Nodule_MNXM1 [cytosol] + 0.25 Nodule_MNXM7 [cytosol] + 0.25 Nodule_MNXM9 [cytosol]

365. EXCT_rev_MNXM89689[e]
   Bacteroid_MNXM89689 [extracellular space] + 0.25 Nodule_MNXM3 [cytosol] -> 0.25 Nodule_MNXM1 [cytosol] + 0.25 Nodule_MNXM7 [cytosol] + Nodule_MNXM89689 [cytosol] + 0.25 Nodule_MNXM9 [cytosol]

366. EXCT_for_MNXM78[e]
   0.25 Nodule_MNXM3 [cytosol] + Nodule_MNXM78 [cytosol] -> Bacteroid_MNXM78 [extracellular space] + 0.25 Nodule_MNXM1 [cytosol] + 0.25 Nodule_MNXM7 [cytosol] + 0.25 Nodule_MNXM9 [cytosol]

367. EXCT_rev_MNXM78[e]
   Bacteroid_MNXM78 [extracellular space] + 0.25 Nodule_MNXM3 [cytosol] -> 0.25 Nodule_MNXM1 [cytosol] + Nodule_MNXM78 [cytosol] + 0.25 Nodule_MNXM7 [cytosol] + 0.25 Nodule_MNXM9 [cytosol]

368. EXCT_for_MNXM134[e]
   Nodule_MNXM134 [cytosol] + 0.25 Nodule_MNXM3 [cytosol] -> Bacteroid_MNXM134 [extracellular space] + 0.25 Nodule_MNXM1 [cytosol] + 0.25 Nodule_MNXM7 [cytosol] + 0.25 Nodule_MNXM9 [cytosol]

369. EXCT_rev_MNXM134[e]
   Bacteroid_MNXM134 [extracellular space] + 0.25 Nodule_MNXM3 [cytosol] -> Nodule_MNXM134 [cytosol] + 0.25 Nodule_MNXM1 [cytosol] + 0.25 Nodule_MNXM7 [cytosol] + 0.25 Nodule_MNXM9 [cytosol]

370. Nodule R CO2 pc (Nodule_CO2_pc)
   Nodule_MNXM13 [compartment p] <-> Nodule_MNXM13 [cytosol]

371. EXCT_for_MNXM13[e]
   Nodule_MNXM13 [cytosol] -> Bacteroid_MNXM13 [extracellular space]

372. Bacteroid_CO2t (Bacteroid_MNXR96810)
   Bacteroid_MNXM13 [extracellular space] <-> Bacteroid_MNXM13 [cytosol]

373. EXCT_rev_MNXM13[e]
   Bacteroid_MNXM13 [extracellular space] -> Nodule_MNXM13 [cytosol]

374. Nodule R H2O mc (Nodule_H2O_mc)
   Nodule_MNXM2 [mitochondrion] <-> Nodule_MNXM2 [cytosol]

375. Nodule R H2O pc (Nodule_H2O_pc)
   Nodule_MNXM2 [compartment p] <-> Nodule_MNXM2 [cytosol]

376. Nodule R H2O xc (Nodule_H2O_xc)
   Nodule_MNXM2 [compartment x] <-> Nodule_MNXM2 [cytosol]

377. EXCT_for_MNXM2[e]
   Nodule_MNXM2 [cytosol] -> Bacteroid_MNXM2 [extracellular space]

378. Bacteroid_H2Ot (Bacteroid_MNXR98641)
   Bacteroid_MNXM2 [extracellular space] <-> Bacteroid_MNXM2 [cytosol]

379. Bacteroid_MALTabc (Bacteroid_MNXR101362)
   Bacteroid_MNXM165 [extracellular space] + Bacteroid_MNXM2 [cytosol] + Bacteroid_MNXM3 [cytosol] -> Bacteroid_MNXM165 [cytosol] + Bacteroid_MNXM1 [cytosol] + Bacteroid_MNXM7 [cytosol] + Bacteroid_MNXM9 [cytosol]
   Genes: Bacteroid_blr3917

380. Bacteroid_SULabc (Bacteroid_MNXR104655)
   Bacteroid_MNXM2 [cytosol] + Bacteroid_MNXM3 [cytosol] + Bacteroid_MNXM58 [extracellular space] -> Bacteroid_MNXM1 [cytosol] + Bacteroid_MNXM58 [cytosol] + Bacteroid_MNXM7 [cytosol] + Bacteroid_MNXM9 [cytosol]
   Genes: Bacteroid_blr1482 and Bacteroid_blr1483 and Bacteroid_blr1484 and Bacteroid_blr1485

381. Bacteroid_MOBDabc (Bacteroid_MNXR101689)
   Bacteroid_MNXM1026 [extracellular space] + Bacteroid_MNXM2 [cytosol] + Bacteroid_MNXM3 [cytosol] -> Bacteroid_MNXM1026 [cytosol] + Bacteroid_MNXM1 [cytosol] + Bacteroid_MNXM7 [cytosol] + Bacteroid_MNXM9 [cytosol]

382. Bacteroid_rxnGFTPcpd00919
   Bacteroid_MNXM2 [cytosol] + Bacteroid_MNXM3 [cytosol] + Bacteroid_MNXM722779 [extracellular space] -> Bacteroid_MNXM1 [cytosol] + Bacteroid_MNXM5782 [cytosol] + Bacteroid_MNXM7 [cytosol] + Bacteroid_MNXM9 [cytosol]

383. EXCT_rev_MNXM2[e]
   Bacteroid_MNXM2 [extracellular space] -> Nodule_MNXM2 [cytosol]

384. Nodule R O2 mc (Nodule_O2_mc)
   Nodule_MNXM4 [mitochondrion] <-> Nodule_MNXM4 [cytosol]

385. Nodule R O2 xc (Nodule_O2_xc)
   Nodule_MNXM4 [compartment x] <-> Nodule_MNXM4 [cytosol]

386. EXCT_for_MNXM4[e]
   Nodule_MNXM4 [cytosol] -> Bacteroid_MNXM4 [extracellular space]

387. Bacteroid_O2t (Bacteroid_MNXR102090)
   Bacteroid_MNXM4 [extracellular space] <-> Bacteroid_MNXM4 [cytosol]

388. EXCT_rev_MNXM4[e]
   Bacteroid_MNXM4 [extracellular space] -> Nodule_MNXM4 [cytosol]

389. Bacteroid_FDXOXt
   Bacteroid_MNXM178 [extracellular space] <-> Bacteroid_MNXM178 [cytosol]

390. Bacteroid_FDXRDt
   Bacteroid_MNXM169 [extracellular space] <-> Bacteroid_MNXM169 [cytosol]

391. Leave R ORNITHINE CITRULLINE pc (Leave_ORNITHINE_CITRULLINE_pc)
   Leave_MNXM211 [cytosol] + Leave_MNXM89689 [compartment p] <-> Leave_MNXM211 [compartment p] + Leave_MNXM89689 [cytosol]

392. Leave R L-CITRULLINE pc (Leave_L-CITRULLINE_pc)
   Leave_MNXM211 [compartment p] + 0.25 Leave_MNXM3 [cytosol] -> 0.25 Leave_MNXM1 [cytosol] + Leave_MNXM211 [cytosol] + 0.25 Leave_MNXM7 [cytosol] + 0.25 Leave_MNXM9 [cytosol]

393. Leave R L-CITRULLINE cp (Leave_L-CITRULLINE_cp)
   Leave_MNXM211 [cytosol] + 0.25 Leave_MNXM3 [cytosol] -> 0.25 Leave_MNXM1 [cytosol] + Leave_MNXM211 [compartment p] + 0.25 Leave_MNXM7 [cytosol] + 0.25 Leave_MNXM9 [cytosol]

394. Bacteroid_H2O2t (Bacteroid_MNXR98640)
   Bacteroid_MNXM22 [extracellular space] <-> Bacteroid_MNXM22 [cytosol]

395. Bacteroid_H2t
   Bacteroid_MNXM195 [extracellular space] <-> Bacteroid_MNXM195 [cytosol]

396. Bacteroid_N2t
   Bacteroid_MNXM724 [extracellular space] <-> Bacteroid_MNXM724 [cytosol]

397. EXCT_for_MNXM10881[e]
   Nodule_MNXM10881 [cytosol] -> Bacteroid_MNXM10881 [extracellular space]

398. EXCT_rev_MNXM10881[e]
   Bacteroid_MNXM10881 [extracellular space] -> Nodule_MNXM10881 [cytosol]

399. EXCT_for_MNXM370[e]
   Nodule_MNXM370 [cytosol] + 0.25 Nodule_MNXM3 [cytosol] -> Bacteroid_MNXM370 [extracellular space] + 0.25 Nodule_MNXM1 [cytosol] + 0.25 Nodule_MNXM7 [cytosol] + 0.25 Nodule_MNXM9 [cytosol]

400. EXCT_rev_MNXM370[e]
   Bacteroid_MNXM370 [extracellular space] + 0.25 Nodule_MNXM3 [cytosol] -> 0.25 Nodule_MNXM1 [cytosol] + Nodule_MNXM370 [cytosol] + 0.25 Nodule_MNXM7 [cytosol] + 0.25 Nodule_MNXM9 [cytosol]

401. EXCT_for_MNXM29[e]
   Nodule_MNXM29 [cytosol] + 0.25 Nodule_MNXM3 [cytosol] -> Bacteroid_MNXM29 [extracellular space] + 0.25 Nodule_MNXM1 [cytosol] + 0.25 Nodule_MNXM7 [cytosol] + 0.25 Nodule_MNXM9 [cytosol]

402. EXCT_rev_MNXM29[e]
   Bacteroid_MNXM29 [extracellular space] + 0.25 Nodule_MNXM3 [cytosol] -> 0.25 Nodule_MNXM1 [cytosol] + Nodule_MNXM29 [cytosol] + 0.25 Nodule_MNXM7 [cytosol] + 0.25 Nodule_MNXM9 [cytosol]

403. Nodule R GLY cx (Nodule_GLY_cx)
   Nodule_MNXM29 [cytosol] + 0.25 Nodule_MNXM3 [cytosol] -> 0.25 Nodule_MNXM1 [cytosol] + Nodule_MNXM29 [compartment x] + 0.25 Nodule_MNXM7 [cytosol] + 0.25 Nodule_MNXM9 [cytosol]

404. EXCT_for_MNXM89612[e]
   0.25 Nodule_MNXM3 [cytosol] + Nodule_MNXM89612 [cytosol] -> Bacteroid_MNXM89612 [extracellular space] + 0.25 Nodule_MNXM1 [cytosol] + 0.25 Nodule_MNXM7 [cytosol] + 0.25 Nodule_MNXM9 [cytosol]

405. EXCT_rev_MNXM89612[e]
   Bacteroid_MNXM89612 [extracellular space] + 0.25 Nodule_MNXM3 [cytosol] -> 0.25 Nodule_MNXM1 [cytosol] + 0.25 Nodule_MNXM7 [cytosol] + Nodule_MNXM89612 [cytosol] + 0.25 Nodule_MNXM9 [cytosol]

406. EXCT_for_MNXM57[e]
   0.25 Nodule_MNXM3 [cytosol] + Nodule_MNXM57 [cytosol] -> Bacteroid_MNXM57 [extracellular space] + 0.25 Nodule_MNXM1 [cytosol] + 0.25 Nodule_MNXM7 [cytosol] + 0.25 Nodule_MNXM9 [cytosol]

407. EXCT_rev_MNXM57[e]
   Bacteroid_MNXM57 [extracellular space] + 0.25 Nodule_MNXM3 [cytosol] -> 0.25 Nodule_MNXM1 [cytosol] + Nodule_MNXM57 [cytosol] + 0.25 Nodule_MNXM7 [cytosol] + 0.25 Nodule_MNXM9 [cytosol]

408. EXCT_for_MNXM259[e]
   Nodule_MNXM259 [cytosol] + 0.25 Nodule_MNXM3 [cytosol] -> Bacteroid_MNXM259 [extracellular space] + 0.25 Nodule_MNXM1 [cytosol] + 0.25 Nodule_MNXM7 [cytosol] + 0.25 Nodule_MNXM9 [cytosol]

409. EXCT_rev_MNXM259[e]
   Bacteroid_MNXM259 [extracellular space] + 0.25 Nodule_MNXM3 [cytosol] -> 0.25 Nodule_MNXM1 [cytosol] + Nodule_MNXM259 [cytosol] + 0.25 Nodule_MNXM7 [cytosol] + 0.25 Nodule_MNXM9 [cytosol]

410. EXCT_for_MNXM195[e]
   Nodule_MNXM195 [cytosol] -> Bacteroid_MNXM195 [extracellular space]

411. EXCT_rev_MNXM195[e]
   Bacteroid_MNXM195 [extracellular space] -> Nodule_MNXM195 [cytosol]

412. EXCT_for_MNXM22[e]
   Nodule_MNXM22 [cytosol] + 0.25 Nodule_MNXM3 [cytosol] -> Bacteroid_MNXM22 [extracellular space] + 0.25 Nodule_MNXM1 [cytosol] + 0.25 Nodule_MNXM7 [cytosol] + 0.25 Nodule_MNXM9 [cytosol]

413. EXCT_rev_MNXM22[e]
   Bacteroid_MNXM22 [extracellular space] + 0.25 Nodule_MNXM3 [cytosol] -> 0.25 Nodule_MNXM1 [cytosol] + Nodule_MNXM22 [cytosol] + 0.25 Nodule_MNXM7 [cytosol] + 0.25 Nodule_MNXM9 [cytosol]

414. EXCT_for_MNXM60[e]
   0.25 Nodule_MNXM3 [cytosol] + Nodule_MNXM60 [cytosol] -> Bacteroid_MNXM60 [extracellular space] + 0.25 Nodule_MNXM1 [cytosol] + 0.25 Nodule_MNXM7 [cytosol] + 0.25 Nodule_MNXM9 [cytosol]

415. EXCT_rev_MNXM60[e]
   Bacteroid_MNXM60 [extracellular space] + 0.25 Nodule_MNXM3 [cytosol] -> 0.25 Nodule_MNXM1 [cytosol] + Nodule_MNXM60 [cytosol] + 0.25 Nodule_MNXM7 [cytosol] + 0.25 Nodule_MNXM9 [cytosol]

416. EXCT_for_MNXM231[e]
   Nodule_MNXM231 [cytosol] + 0.25 Nodule_MNXM3 [cytosol] -> Bacteroid_MNXM231 [extracellular space] + 0.25 Nodule_MNXM1 [cytosol] + 0.25 Nodule_MNXM7 [cytosol] + 0.25 Nodule_MNXM9 [cytosol]

417. EXCT_rev_MNXM231[e]
   Bacteroid_MNXM231 [extracellular space] + 0.25 Nodule_MNXM3 [cytosol] -> 0.25 Nodule_MNXM1 [cytosol] + Nodule_MNXM231 [cytosol] + 0.25 Nodule_MNXM7 [cytosol] + 0.25 Nodule_MNXM9 [cytosol]

418. EXCT_for_MNXM140[e]
   Nodule_MNXM140 [cytosol] + 0.25 Nodule_MNXM3 [cytosol] -> Bacteroid_MNXM140 [extracellular space] + 0.25 Nodule_MNXM1 [cytosol] + 0.25 Nodule_MNXM7 [cytosol] + 0.25 Nodule_MNXM9 [cytosol]

419. EXCT_rev_MNXM140[e]
   Bacteroid_MNXM140 [extracellular space] + 0.25 Nodule_MNXM3 [cytosol] -> Nodule_MNXM140 [cytosol] + 0.25 Nodule_MNXM1 [cytosol] + 0.25 Nodule_MNXM7 [cytosol] + 0.25 Nodule_MNXM9 [cytosol]

420. EXCT_for_MNXM477[e]
   0.25 Nodule_MNXM3 [cytosol] + Nodule_MNXM477 [cytosol] -> Bacteroid_MNXM477 [extracellular space] + 0.25 Nodule_MNXM1 [cytosol] + 0.25 Nodule_MNXM7 [cytosol] + 0.25 Nodule_MNXM9 [cytosol]

421. EXCT_rev_MNXM477[e]
   Bacteroid_MNXM477 [extracellular space] + 0.25 Nodule_MNXM3 [cytosol] -> 0.25 Nodule_MNXM1 [cytosol] + Nodule_MNXM477 [cytosol] + 0.25 Nodule_MNXM7 [cytosol] + 0.25 Nodule_MNXM9 [cytosol]

422. EXCT_for_MNXM165[e]
   Nodule_MNXM165 [cytosol] + 0.25 Nodule_MNXM3 [cytosol] -> Bacteroid_MNXM165 [extracellular space] + 0.25 Nodule_MNXM1 [cytosol] + 0.25 Nodule_MNXM7 [cytosol] + 0.25 Nodule_MNXM9 [cytosol]

423. EXCT_rev_MNXM165[e]
   Bacteroid_MNXM165 [extracellular space] + 0.25 Nodule_MNXM3 [cytosol] -> Nodule_MNXM165 [cytosol] + 0.25 Nodule_MNXM1 [cytosol] + 0.25 Nodule_MNXM7 [cytosol] + 0.25 Nodule_MNXM9 [cytosol]

424. EXCT_for_MNXM182[e]
   Nodule_MNXM182 [cytosol] + 0.25 Nodule_MNXM3 [cytosol] -> Bacteroid_MNXM182 [extracellular space] + 0.25 Nodule_MNXM1 [cytosol] + 0.25 Nodule_MNXM7 [cytosol] + 0.25 Nodule_MNXM9 [cytosol]

425. EXCT_rev_MNXM182[e]
   Bacteroid_MNXM182 [extracellular space] + 0.25 Nodule_MNXM3 [cytosol] -> Nodule_MNXM182 [cytosol] + 0.25 Nodule_MNXM1 [cytosol] + 0.25 Nodule_MNXM7 [cytosol] + 0.25 Nodule_MNXM9 [cytosol]

426. EXCT_for_MNXM721[e]
   0.25 Nodule_MNXM3 [cytosol] + Nodule_MNXM721 [cytosol] -> Bacteroid_MNXM721 [extracellular space] + 0.25 Nodule_MNXM1 [cytosol] + 0.25 Nodule_MNXM7 [cytosol] + 0.25 Nodule_MNXM9 [cytosol]

427. EXCT_rev_MNXM721[e]
   Bacteroid_MNXM721 [extracellular space] + 0.25 Nodule_MNXM3 [cytosol] -> 0.25 Nodule_MNXM1 [cytosol] + Nodule_MNXM721 [cytosol] + 0.25 Nodule_MNXM7 [cytosol] + 0.25 Nodule_MNXM9 [cytosol]

428. EXCT_for_MNXM157[e]
   Nodule_MNXM157 [cytosol] + 0.25 Nodule_MNXM3 [cytosol] -> Bacteroid_MNXM157 [extracellular space] + 0.25 Nodule_MNXM1 [cytosol] + 0.25 Nodule_MNXM7 [cytosol] + 0.25 Nodule_MNXM9 [cytosol]

429. EXCT_rev_MNXM157[e]
   Bacteroid_MNXM157 [extracellular space] + 0.25 Nodule_MNXM3 [cytosol] -> Nodule_MNXM157 [cytosol] + 0.25 Nodule_MNXM1 [cytosol] + 0.25 Nodule_MNXM7 [cytosol] + 0.25 Nodule_MNXM9 [cytosol]

430. EXCT_for_MNXM61[e]
   0.25 Nodule_MNXM3 [cytosol] + Nodule_MNXM61 [cytosol] -> Bacteroid_MNXM61 [extracellular space] + 0.25 Nodule_MNXM1 [cytosol] + 0.25 Nodule_MNXM7 [cytosol] + 0.25 Nodule_MNXM9 [cytosol]

431. EXCT_rev_MNXM61[e]
   Bacteroid_MNXM61 [extracellular space] + 0.25 Nodule_MNXM3 [cytosol] -> 0.25 Nodule_MNXM1 [cytosol] + Nodule_MNXM61 [cytosol] + 0.25 Nodule_MNXM7 [cytosol] + 0.25 Nodule_MNXM9 [cytosol]

432. EXCT_for_MNXM228[e]
   Nodule_MNXM228 [cytosol] + 0.25 Nodule_MNXM3 [cytosol] -> Bacteroid_MNXM228 [extracellular space] + 0.25 Nodule_MNXM1 [cytosol] + 0.25 Nodule_MNXM7 [cytosol] + 0.25 Nodule_MNXM9 [cytosol]

433. EXCT_rev_MNXM228[e]
   Bacteroid_MNXM228 [extracellular space] + 0.25 Nodule_MNXM3 [cytosol] -> 0.25 Nodule_MNXM1 [cytosol] + Nodule_MNXM228 [cytosol] + 0.25 Nodule_MNXM7 [cytosol] + 0.25 Nodule_MNXM9 [cytosol]

434. EXCT_for_MNXM107[e]
   Nodule_MNXM107 [cytosol] -> Bacteroid_MNXM107 [extracellular space]

435. EXCT_rev_MNXM107[e]
   Bacteroid_MNXM107 [extracellular space] -> Nodule_MNXM107 [cytosol]

436. EXCT_for_MNXM207[e]
   Nodule_MNXM207 [cytosol] + 0.25 Nodule_MNXM3 [cytosol] -> Bacteroid_MNXM207 [extracellular space] + 0.25 Nodule_MNXM1 [cytosol] + 0.25 Nodule_MNXM7 [cytosol] + 0.25 Nodule_MNXM9 [cytosol]

437. EXCT_rev_MNXM207[e]
   Bacteroid_MNXM207 [extracellular space] + 0.25 Nodule_MNXM3 [cytosol] -> 0.25 Nodule_MNXM1 [cytosol] + Nodule_MNXM207 [cytosol] + 0.25 Nodule_MNXM7 [cytosol] + 0.25 Nodule_MNXM9 [cytosol]

438. EXCT_for_MNXM97[e]
   0.25 Nodule_MNXM3 [cytosol] + Nodule_MNXM97 [cytosol] -> Bacteroid_MNXM97 [extracellular space] + 0.25 Nodule_MNXM1 [cytosol] + 0.25 Nodule_MNXM7 [cytosol] + 0.25 Nodule_MNXM9 [cytosol]

439. EXCT_rev_MNXM97[e]
   Bacteroid_MNXM97 [extracellular space] + 0.25 Nodule_MNXM3 [cytosol] -> 0.25 Nodule_MNXM1 [cytosol] + 0.25 Nodule_MNXM7 [cytosol] + Nodule_MNXM97 [cytosol] + 0.25 Nodule_MNXM9 [cytosol]

440. EXCT_for_MNXM249[e]
   Nodule_MNXM249 [cytosol] + 0.25 Nodule_MNXM3 [cytosol] -> Bacteroid_MNXM249 [extracellular space] + 0.25 Nodule_MNXM1 [cytosol] + 0.25 Nodule_MNXM7 [cytosol] + 0.25 Nodule_MNXM9 [cytosol]

441. EXCT_rev_MNXM249[e]
   Bacteroid_MNXM249 [extracellular space] + 0.25 Nodule_MNXM3 [cytosol] -> 0.25 Nodule_MNXM1 [cytosol] + Nodule_MNXM249 [cytosol] + 0.25 Nodule_MNXM7 [cytosol] + 0.25 Nodule_MNXM9 [cytosol]

442. EXCT_for_MNXM118[e]
   Nodule_MNXM118 [cytosol] + 0.25 Nodule_MNXM3 [cytosol] -> Bacteroid_MNXM118 [extracellular space] + 0.25 Nodule_MNXM1 [cytosol] + 0.25 Nodule_MNXM7 [cytosol] + 0.25 Nodule_MNXM9 [cytosol]

443. EXCT_rev_MNXM118[e]
   Bacteroid_MNXM118 [extracellular space] + 0.25 Nodule_MNXM3 [cytosol] -> Nodule_MNXM118 [cytosol] + 0.25 Nodule_MNXM1 [cytosol] + 0.25 Nodule_MNXM7 [cytosol] + 0.25 Nodule_MNXM9 [cytosol]

444. EXCT_for_MNXM242[e]
   Nodule_MNXM242 [cytosol] + 0.25 Nodule_MNXM3 [cytosol] -> Bacteroid_MNXM242 [extracellular space] + 0.25 Nodule_MNXM1 [cytosol] + 0.25 Nodule_MNXM7 [cytosol] + 0.25 Nodule_MNXM9 [cytosol]

445. EXCT_rev_MNXM242[e]
   Bacteroid_MNXM242 [extracellular space] + 0.25 Nodule_MNXM3 [cytosol] -> 0.25 Nodule_MNXM1 [cytosol] + Nodule_MNXM242 [cytosol] + 0.25 Nodule_MNXM7 [cytosol] + 0.25 Nodule_MNXM9 [cytosol]

446. EXCT_for_MNXM53[e]
   0.25 Nodule_MNXM3 [cytosol] + Nodule_MNXM53 [cytosol] -> Bacteroid_MNXM53 [extracellular space] + 0.25 Nodule_MNXM1 [cytosol] + 0.25 Nodule_MNXM7 [cytosol] + 0.25 Nodule_MNXM9 [cytosol]

447. EXCT_rev_MNXM53[e]
   Bacteroid_MNXM53 [extracellular space] + 0.25 Nodule_MNXM3 [cytosol] -> 0.25 Nodule_MNXM1 [cytosol] + Nodule_MNXM53 [cytosol] + 0.25 Nodule_MNXM7 [cytosol] + 0.25 Nodule_MNXM9 [cytosol]

448. EXCT_for_MNXM602[e]
   0.25 Nodule_MNXM3 [cytosol] + Nodule_MNXM602 [cytosol] -> Bacteroid_MNXM602 [extracellular space] + 0.25 Nodule_MNXM1 [cytosol] + 0.25 Nodule_MNXM7 [cytosol] + 0.25 Nodule_MNXM9 [cytosol]

449. EXCT_rev_MNXM602[e]
   Bacteroid_MNXM602 [extracellular space] + 0.25 Nodule_MNXM3 [cytosol] -> 0.25 Nodule_MNXM1 [cytosol] + Nodule_MNXM602 [cytosol] + 0.25 Nodule_MNXM7 [cytosol] + 0.25 Nodule_MNXM9 [cytosol]

450. EXCT_for_MNXM58[e]
   0.25 Nodule_MNXM3 [cytosol] + Nodule_MNXM58 [cytosol] -> Bacteroid_MNXM58 [extracellular space] + 0.25 Nodule_MNXM1 [cytosol] + 0.25 Nodule_MNXM7 [cytosol] + 0.25 Nodule_MNXM9 [cytosol]

451. EXCT_rev_MNXM58[e]
   Bacteroid_MNXM58 [extracellular space] + 0.25 Nodule_MNXM3 [cytosol] -> 0.25 Nodule_MNXM1 [cytosol] + Nodule_MNXM58 [cytosol] + 0.25 Nodule_MNXM7 [cytosol] + 0.25 Nodule_MNXM9 [cytosol]

452. EXCT_for_MNXM167[e]
   Nodule_MNXM167 [cytosol] + 0.25 Nodule_MNXM3 [cytosol] -> Bacteroid_MNXM167 [extracellular space] + 0.25 Nodule_MNXM1 [cytosol] + 0.25 Nodule_MNXM7 [cytosol] + 0.25 Nodule_MNXM9 [cytosol]

453. EXCT_rev_MNXM167[e]
   Bacteroid_MNXM167 [extracellular space] + 0.25 Nodule_MNXM3 [cytosol] -> Nodule_MNXM167 [cytosol] + 0.25 Nodule_MNXM1 [cytosol] + 0.25 Nodule_MNXM7 [cytosol] + 0.25 Nodule_MNXM9 [cytosol]

454. EXCT_for_MNXM198[e]
   Nodule_MNXM198 [cytosol] + 0.25 Nodule_MNXM3 [cytosol] -> Bacteroid_MNXM198 [extracellular space] + 0.25 Nodule_MNXM1 [cytosol] + 0.25 Nodule_MNXM7 [cytosol] + 0.25 Nodule_MNXM9 [cytosol]

455. EXCT_rev_MNXM198[e]
   Bacteroid_MNXM198 [extracellular space] + 0.25 Nodule_MNXM3 [cytosol] -> Nodule_MNXM198 [cytosol] + 0.25 Nodule_MNXM1 [cytosol] + 0.25 Nodule_MNXM7 [cytosol] + 0.25 Nodule_MNXM9 [cytosol]

456. EXCT_for_MNXM94[e]
   0.25 Nodule_MNXM3 [cytosol] + Nodule_MNXM94 [cytosol] -> Bacteroid_MNXM94 [extracellular space] + 0.25 Nodule_MNXM1 [cytosol] + 0.25 Nodule_MNXM7 [cytosol] + 0.25 Nodule_MNXM9 [cytosol]

457. EXCT_rev_MNXM94[e]
   Bacteroid_MNXM94 [extracellular space] + 0.25 Nodule_MNXM3 [cytosol] -> 0.25 Nodule_MNXM1 [cytosol] + 0.25 Nodule_MNXM7 [cytosol] + Nodule_MNXM94 [cytosol] + 0.25 Nodule_MNXM9 [cytosol]

458. EXCT_for_MNXM323[e]
   Nodule_MNXM323 [cytosol] + 0.25 Nodule_MNXM3 [cytosol] -> Bacteroid_MNXM323 [extracellular space] + 0.25 Nodule_MNXM1 [cytosol] + 0.25 Nodule_MNXM7 [cytosol] + 0.25 Nodule_MNXM9 [cytosol]

459. EXCT_rev_MNXM323[e]
   Bacteroid_MNXM323 [extracellular space] + 0.25 Nodule_MNXM3 [cytosol] -> 0.25 Nodule_MNXM1 [cytosol] + Nodule_MNXM323 [cytosol] + 0.25 Nodule_MNXM7 [cytosol] + 0.25 Nodule_MNXM9 [cytosol]

460. EXCT_for_MNXM76[e]
   0.25 Nodule_MNXM3 [cytosol] + Nodule_MNXM76 [cytosol] -> Bacteroid_MNXM76 [extracellular space] + 0.25 Nodule_MNXM1 [cytosol] + 0.25 Nodule_MNXM7 [cytosol] + 0.25 Nodule_MNXM9 [cytosol]

461. EXCT_rev_MNXM76[e]
   Bacteroid_MNXM76 [extracellular space] + 0.25 Nodule_MNXM3 [cytosol] -> 0.25 Nodule_MNXM1 [cytosol] + Nodule_MNXM76 [cytosol] + 0.25 Nodule_MNXM7 [cytosol] + 0.25 Nodule_MNXM9 [cytosol]

462. EXCT_for_MNXM158[e]
   Nodule_MNXM158 [cytosol] + 0.25 Nodule_MNXM3 [cytosol] -> Bacteroid_MNXM158 [extracellular space] + 0.25 Nodule_MNXM1 [cytosol] + 0.25 Nodule_MNXM7 [cytosol] + 0.25 Nodule_MNXM9 [cytosol]

463. EXCT_rev_MNXM158[e]
   Bacteroid_MNXM158 [extracellular space] + 0.25 Nodule_MNXM3 [cytosol] -> Nodule_MNXM158 [cytosol] + 0.25 Nodule_MNXM1 [cytosol] + 0.25 Nodule_MNXM7 [cytosol] + 0.25 Nodule_MNXM9 [cytosol]

464. EXCT_for_MNXM117[e]
   Nodule_MNXM117 [cytosol] + 0.25 Nodule_MNXM3 [cytosol] -> Bacteroid_MNXM117 [extracellular space] + 0.25 Nodule_MNXM1 [cytosol] + 0.25 Nodule_MNXM7 [cytosol] + 0.25 Nodule_MNXM9 [cytosol]

465. EXCT_rev_MNXM117[e]
   Bacteroid_MNXM117 [extracellular space] + 0.25 Nodule_MNXM3 [cytosol] -> Nodule_MNXM117 [cytosol] + 0.25 Nodule_MNXM1 [cytosol] + 0.25 Nodule_MNXM7 [cytosol] + 0.25 Nodule_MNXM9 [cytosol]

466. EXCT_for_MNXM199[e]
   Nodule_MNXM199 [cytosol] + 0.25 Nodule_MNXM3 [cytosol] -> Bacteroid_MNXM199 [extracellular space] + 0.25 Nodule_MNXM1 [cytosol] + 0.25 Nodule_MNXM7 [cytosol] + 0.25 Nodule_MNXM9 [cytosol]

467. EXCT_rev_MNXM199[e]
   Bacteroid_MNXM199 [extracellular space] + 0.25 Nodule_MNXM3 [cytosol] -> Nodule_MNXM199 [cytosol] + 0.25 Nodule_MNXM1 [cytosol] + 0.25 Nodule_MNXM7 [cytosol] + 0.25 Nodule_MNXM9 [cytosol]

468. EXCT_for_MNXM174[e]
   Nodule_MNXM174 [cytosol] + 0.25 Nodule_MNXM3 [cytosol] -> Bacteroid_MNXM174 [extracellular space] + 0.25 Nodule_MNXM1 [cytosol] + 0.25 Nodule_MNXM7 [cytosol] + 0.25 Nodule_MNXM9 [cytosol]

469. EXCT_rev_MNXM174[e]
   Bacteroid_MNXM174 [extracellular space] + 0.25 Nodule_MNXM3 [cytosol] -> Nodule_MNXM174 [cytosol] + 0.25 Nodule_MNXM1 [cytosol] + 0.25 Nodule_MNXM7 [cytosol] + 0.25 Nodule_MNXM9 [cytosol]

470. EXCT_for_MNXM348[e]
   Nodule_MNXM348 [cytosol] + 0.25 Nodule_MNXM3 [cytosol] -> Bacteroid_MNXM348 [extracellular space] + 0.25 Nodule_MNXM1 [cytosol] + 0.25 Nodule_MNXM7 [cytosol] + 0.25 Nodule_MNXM9 [cytosol]

471. EXCT_rev_MNXM348[e]
   Bacteroid_MNXM348 [extracellular space] + 0.25 Nodule_MNXM3 [cytosol] -> 0.25 Nodule_MNXM1 [cytosol] + Nodule_MNXM348 [cytosol] + 0.25 Nodule_MNXM7 [cytosol] + 0.25 Nodule_MNXM9 [cytosol]

472. EXCT_for_MNXM1026[e]
   Nodule_MNXM1026 [cytosol] + 0.25 Nodule_MNXM3 [cytosol] -> Bacteroid_MNXM1026 [extracellular space] + 0.25 Nodule_MNXM1 [cytosol] + 0.25 Nodule_MNXM7 [cytosol] + 0.25 Nodule_MNXM9 [cytosol]

473. EXCT_rev_MNXM1026[e]
   Bacteroid_MNXM1026 [extracellular space] + 0.25 Nodule_MNXM3 [cytosol] -> Nodule_MNXM1026 [cytosol] + 0.25 Nodule_MNXM1 [cytosol] + 0.25 Nodule_MNXM7 [cytosol] + 0.25 Nodule_MNXM9 [cytosol]

474. EXCT_for_MNXM722779[e]
   0.25 Nodule_MNXM3 [cytosol] + Nodule_MNXM722779 [cytosol] -> Bacteroid_MNXM722779 [extracellular space] + 0.25 Nodule_MNXM1 [cytosol] + 0.25 Nodule_MNXM7 [cytosol] + 0.25 Nodule_MNXM9 [cytosol]

475. EXCT_rev_MNXM722779[e]
   Bacteroid_MNXM722779 [extracellular space] + 0.25 Nodule_MNXM3 [cytosol] -> 0.25 Nodule_MNXM1 [cytosol] + Nodule_MNXM722779 [cytosol] + 0.25 Nodule_MNXM7 [cytosol] + 0.25 Nodule_MNXM9 [cytosol]

476. EXCT_rev_MNXM724[e]
   Bacteroid_MNXM724 [extracellular space] -> Nodule_MNXM724 [cytosol]

477. EXCT_for_MNXM724[e]
   Nodule_MNXM724 [cytosol] -> Bacteroid_MNXM724 [extracellular space]

478. Leave R GLY cp (Leave_GLY_cp)
   Leave_MNXM29 [cytosol] + 0.25 Leave_MNXM3 [cytosol] -> 0.25 Leave_MNXM1 [cytosol] + Leave_MNXM29 [compartment p] + 0.25 Leave_MNXM7 [cytosol] + 0.25 Leave_MNXM9 [cytosol]

479. Leave R GLY pc (Leave_GLY_pc)
   Leave_MNXM29 [compartment p] + 0.25 Leave_MNXM3 [cytosol] -> 0.25 Leave_MNXM1 [cytosol] + Leave_MNXM29 [cytosol] + 0.25 Leave_MNXM7 [cytosol] + 0.25 Leave_MNXM9 [cytosol]

480. Leave R GLY cx (Leave_GLY_cx)
   Leave_MNXM29 [cytosol] + 0.25 Leave_MNXM3 [cytosol] -> 0.25 Leave_MNXM1 [cytosol] + Leave_MNXM29 [compartment x] + 0.25 Leave_MNXM7 [cytosol] + 0.25 Leave_MNXM9 [cytosol]

481. Leave R GLY xc (Leave_GLY_xc)
   Leave_MNXM29 [compartment x] + 0.25 Leave_MNXM3 [cytosol] -> 0.25 Leave_MNXM1 [cytosol] + Leave_MNXM29 [cytosol] + 0.25 Leave_MNXM7 [cytosol] + 0.25 Leave_MNXM9 [cytosol]

482. Leave R Glycolate cp (Leave_Glycolate_cp)
   Leave_MNXM222 [cytosol] + 0.25 Leave_MNXM3 [cytosol] -> 0.25 Leave_MNXM1 [cytosol] + Leave_MNXM222 [compartment p] + 0.25 Leave_MNXM7 [cytosol] + 0.25 Leave_MNXM9 [cytosol]

483. Leave R Glycolate pc (Leave_Glycolate_pc)
   Leave_MNXM222 [compartment p] + 0.25 Leave_MNXM3 [cytosol] -> 0.25 Leave_MNXM1 [cytosol] + Leave_MNXM222 [cytosol] + 0.25 Leave_MNXM7 [cytosol] + 0.25 Leave_MNXM9 [cytosol]

484. Leave R Glycolate cx (Leave_Glycolate_cx)
   Leave_MNXM222 [cytosol] + 0.25 Leave_MNXM3 [cytosol] -> 0.25 Leave_MNXM1 [cytosol] + Leave_MNXM222 [compartment x] + 0.25 Leave_MNXM7 [cytosol] + 0.25 Leave_MNXM9 [cytosol]

485. Leave R Glycolate xc (Leave_Glycolate_xc)
   Leave_MNXM222 [compartment x] + 0.25 Leave_MNXM3 [cytosol] -> 0.25 Leave_MNXM1 [cytosol] + Leave_MNXM222 [cytosol] + 0.25 Leave_MNXM7 [cytosol] + 0.25 Leave_MNXM9 [cytosol]

486. Leave R HIS cp (Leave_HIS_cp)
   Leave_MNXM134 [cytosol] + 0.25 Leave_MNXM3 [cytosol] -> Leave_MNXM134 [compartment p] + 0.25 Leave_MNXM1 [cytosol] + 0.25 Leave_MNXM7 [cytosol] + 0.25 Leave_MNXM9 [cytosol]

487. Leave R HIS pc (Leave_HIS_pc)
   Leave_MNXM134 [compartment p] + 0.25 Leave_MNXM3 [cytosol] -> Leave_MNXM134 [cytosol] + 0.25 Leave_MNXM1 [cytosol] + 0.25 Leave_MNXM7 [cytosol] + 0.25 Leave_MNXM9 [cytosol]

488. Leave R HOMO-CYS cp (Leave_HOMO-CYS_cp)
   Leave_MNXM123 [cytosol] + 0.25 Leave_MNXM3 [cytosol] -> Leave_MNXM123 [compartment p] + 0.25 Leave_MNXM1 [cytosol] + 0.25 Leave_MNXM7 [cytosol] + 0.25 Leave_MNXM9 [cytosol]

489. Leave R HOMO-CYS pc (Leave_HOMO-CYS_pc)
   Leave_MNXM123 [compartment p] + 0.25 Leave_MNXM3 [cytosol] -> Leave_MNXM123 [cytosol] + 0.25 Leave_MNXM1 [cytosol] + 0.25 Leave_MNXM7 [cytosol] + 0.25 Leave_MNXM9 [cytosol]

490. Leave R HS cm (Leave_HS_cm)
   0.25 Leave_MNXM3 [cytosol] + Leave_MNXM89582 [cytosol] -> 0.25 Leave_MNXM1 [cytosol] + 0.25 Leave_MNXM7 [cytosol] + Leave_MNXM89582 [mitochondrion] + 0.25 Leave_MNXM9 [cytosol]

491. Leave R HS mc (Leave_HS_mc)
   0.25 Leave_MNXM3 [cytosol] + Leave_MNXM89582 [mitochondrion] -> 0.25 Leave_MNXM1 [cytosol] + 0.25 Leave_MNXM7 [cytosol] + Leave_MNXM89582 [cytosol] + 0.25 Leave_MNXM9 [cytosol]

492. Leave R HS cp (Leave_HS_cp)
   0.25 Leave_MNXM3 [cytosol] + Leave_MNXM89582 [cytosol] -> 0.25 Leave_MNXM1 [cytosol] + 0.25 Leave_MNXM7 [cytosol] + Leave_MNXM89582 [compartment p] + 0.25 Leave_MNXM9 [cytosol]

493. Leave R HS pc (Leave_HS_pc)
   0.25 Leave_MNXM3 [cytosol] + Leave_MNXM89582 [compartment p] -> 0.25 Leave_MNXM1 [cytosol] + 0.25 Leave_MNXM7 [cytosol] + Leave_MNXM89582 [cytosol] + 0.25 Leave_MNXM9 [cytosol]

494. Leave R ILE cp (Leave_ILE_cp)
   Leave_MNXM231 [cytosol] + 0.25 Leave_MNXM3 [cytosol] -> 0.25 Leave_MNXM1 [cytosol] + Leave_MNXM231 [compartment p] + 0.25 Leave_MNXM7 [cytosol] + 0.25 Leave_MNXM9 [cytosol]

495. Leave R ILE pc (Leave_ILE_pc)
   Leave_MNXM231 [compartment p] + 0.25 Leave_MNXM3 [cytosol] -> 0.25 Leave_MNXM1 [cytosol] + Leave_MNXM231 [cytosol] + 0.25 Leave_MNXM7 [cytosol] + 0.25 Leave_MNXM9 [cytosol]

496. Leave R L-ASPARTATE cp (Leave_L-ASPARTATE_cp)
   0.25 Leave_MNXM3 [cytosol] + Leave_MNXM42 [cytosol] -> 0.25 Leave_MNXM1 [cytosol] + Leave_MNXM42 [compartment p] + 0.25 Leave_MNXM7 [cytosol] + 0.25 Leave_MNXM9 [cytosol]

497. Leave R L-ASPARTATE pc (Leave_L-ASPARTATE_pc)
   0.25 Leave_MNXM3 [cytosol] + Leave_MNXM42 [compartment p] -> 0.25 Leave_MNXM1 [cytosol] + Leave_MNXM42 [cytosol] + 0.25 Leave_MNXM7 [cytosol] + 0.25 Leave_MNXM9 [cytosol]

498. Leave R L-ASPARTATE cx (Leave_L-ASPARTATE_cx)
   0.25 Leave_MNXM3 [cytosol] + Leave_MNXM42 [cytosol] -> 0.25 Leave_MNXM1 [cytosol] + Leave_MNXM42 [compartment x] + 0.25 Leave_MNXM7 [cytosol] + 0.25 Leave_MNXM9 [cytosol]

499. Leave R L-ASPARTATE xc (Leave_L-ASPARTATE_xc)
   0.25 Leave_MNXM3 [cytosol] + Leave_MNXM42 [compartment x] -> 0.25 Leave_MNXM1 [cytosol] + Leave_MNXM42 [cytosol] + 0.25 Leave_MNXM7 [cytosol] + 0.25 Leave_MNXM9 [cytosol]

500. Leave R L-GAMMA-GLUTAMYLCYSTEINE cp (Leave_L-GAMMA-GLUTAMYLCYSTEINE_cp)
   0.25 Leave_MNXM3 [cytosol] + Leave_MNXM412 [cytosol] -> 0.25 Leave_MNXM1 [cytosol] + Leave_MNXM412 [compartment p] + 0.25 Leave_MNXM7 [cytosol] + 0.25 Leave_MNXM9 [cytosol]

501. Leave R L-GAMMA-GLUTAMYLCYSTEINE pc (Leave_L-GAMMA-GLUTAMYLCYSTEINE_pc)
   0.25 Leave_MNXM3 [cytosol] + Leave_MNXM412 [compartment p] -> 0.25 Leave_MNXM1 [cytosol] + Leave_MNXM412 [cytosol] + 0.25 Leave_MNXM7 [cytosol] + 0.25 Leave_MNXM9 [cytosol]

502. Leave R LEU cp (Leave_LEU_cp)
   Leave_MNXM140 [cytosol] + 0.25 Leave_MNXM3 [cytosol] -> Leave_MNXM140 [compartment p] + 0.25 Leave_MNXM1 [cytosol] + 0.25 Leave_MNXM7 [cytosol] + 0.25 Leave_MNXM9 [cytosol]

503. Leave R LEU pc (Leave_LEU_pc)
   Leave_MNXM140 [compartment p] + 0.25 Leave_MNXM3 [cytosol] -> Leave_MNXM140 [cytosol] + 0.25 Leave_MNXM1 [cytosol] + 0.25 Leave_MNXM7 [cytosol] + 0.25 Leave_MNXM9 [cytosol]

504. Leave R LYS cp (Leave_LYS_cp)
   0.25 Leave_MNXM3 [cytosol] + Leave_MNXM78 [cytosol] -> 0.25 Leave_MNXM1 [cytosol] + Leave_MNXM78 [compartment p] + 0.25 Leave_MNXM7 [cytosol] + 0.25 Leave_MNXM9 [cytosol]

505. Leave R LYS pc (Leave_LYS_pc)
   0.25 Leave_MNXM3 [cytosol] + Leave_MNXM78 [compartment p] -> 0.25 Leave_MNXM1 [cytosol] + Leave_MNXM78 [cytosol] + 0.25 Leave_MNXM7 [cytosol] + 0.25 Leave_MNXM9 [cytosol]

506. Leave R Linoleate cp (Leave_Linoleate_cp)
   Leave_MNXM293 [cytosol] + 0.25 Leave_MNXM3 [cytosol] -> 0.25 Leave_MNXM1 [cytosol] + Leave_MNXM293 [compartment p] + 0.25 Leave_MNXM7 [cytosol] + 0.25 Leave_MNXM9 [cytosol]

507. Leave R Linoleate pc (Leave_Linoleate_pc)
   Leave_MNXM293 [compartment p] + 0.25 Leave_MNXM3 [cytosol] -> 0.25 Leave_MNXM1 [cytosol] + Leave_MNXM293 [cytosol] + 0.25 Leave_MNXM7 [cytosol] + 0.25 Leave_MNXM9 [cytosol]

508. Leave R MALTOSE cp (Leave_MALTOSE_cp)
   Leave_MNXM165 [cytosol] + 0.25 Leave_MNXM3 [cytosol] -> Leave_MNXM165 [compartment p] + 0.25 Leave_MNXM1 [mitochondrion] + 0.25 Leave_MNXM7 [cytosol] + 0.25 Leave_MNXM9 [mitochondrion]

509. Leave R MALTOSE pc (Leave_MALTOSE_pc)
   Leave_MNXM165 [compartment p] + 0.25 Leave_MNXM3 [cytosol] -> Leave_MNXM165 [cytosol] + 0.25 Leave_MNXM1 [mitochondrion] + 0.25 Leave_MNXM7 [cytosol] + 0.25 Leave_MNXM9 [mitochondrion]

510. Leave R METHYLENE-THF cm (Leave_METHYLENE-THF_cm)
   Leave_MNXM183 [cytosol] + 0.25 Leave_MNXM3 [cytosol] -> Leave_MNXM183 [mitochondrion] + 0.25 Leave_MNXM1 [cytosol] + 0.25 Leave_MNXM7 [cytosol] + 0.25 Leave_MNXM9 [cytosol]

511. Leave R METHYLENE-THF mc (Leave_METHYLENE-THF_mc)
   Leave_MNXM183 [mitochondrion] + 0.25 Leave_MNXM3 [cytosol] -> Leave_MNXM183 [cytosol] + 0.25 Leave_MNXM1 [cytosol] + 0.25 Leave_MNXM7 [cytosol] + 0.25 Leave_MNXM9 [cytosol]

512. Leave R METHYLENE-THF cp (Leave_METHYLENE-THF_cp)
   Leave_MNXM183 [cytosol] + 0.25 Leave_MNXM3 [cytosol] -> Leave_MNXM183 [compartment p] + 0.25 Leave_MNXM1 [cytosol] + 0.25 Leave_MNXM7 [cytosol] + 0.25 Leave_MNXM9 [cytosol]

513. Leave R METHYLENE-THF pc (Leave_METHYLENE-THF_pc)
   Leave_MNXM183 [compartment p] + 0.25 Leave_MNXM3 [cytosol] -> Leave_MNXM183 [cytosol] + 0.25 Leave_MNXM1 [cytosol] + 0.25 Leave_MNXM7 [cytosol] + 0.25 Leave_MNXM9 [cytosol]

514. Leave R MET cp (Leave_MET_cp)
   0.25 Leave_MNXM3 [cytosol] + Leave_MNXM61 [cytosol] -> 0.25 Leave_MNXM1 [cytosol] + Leave_MNXM61 [compartment p] + 0.25 Leave_MNXM7 [cytosol] + 0.25 Leave_MNXM9 [cytosol]

515. Leave R MET pc (Leave_MET_pc)
   0.25 Leave_MNXM3 [cytosol] + Leave_MNXM61 [compartment p] -> 0.25 Leave_MNXM1 [cytosol] + Leave_MNXM61 [cytosol] + 0.25 Leave_MNXM7 [cytosol] + 0.25 Leave_MNXM9 [cytosol]

516. Leave R MG+2 cp (Leave_MG+2_cp)
   0.25 Leave_MNXM3 [cytosol] + Leave_MNXM653 [cytosol] -> 0.25 Leave_MNXM1 [cytosol] + 0.25 Leave_MNXM7 [cytosol] + 0.25 Leave_MNXM9 [cytosol] + Leave_Mg+2 [compartment p]

517. Leave R MG+2 pc (Leave_MG+2_pc)
   0.25 Leave_MNXM3 [cytosol] + Leave_Mg+2 [compartment p] -> 0.25 Leave_MNXM1 [cytosol] + Leave_MNXM653 [cytosol] + 0.25 Leave_MNXM7 [cytosol] + 0.25 Leave_MNXM9 [cytosol]

518. Leave R OROTATE cp (Leave_OROTATE_cp)
   Leave_MNXM235 [cytosol] + 0.25 Leave_MNXM3 [cytosol] -> 0.25 Leave_MNXM1 [cytosol] + Leave_MNXM235 [compartment p] + 0.25 Leave_MNXM7 [cytosol] + 0.25 Leave_MNXM9 [cytosol]

519. Leave R OROTATE pc (Leave_OROTATE_pc)
   Leave_MNXM235 [compartment p] + 0.25 Leave_MNXM3 [cytosol] -> 0.25 Leave_MNXM1 [cytosol] + Leave_MNXM235 [cytosol] + 0.25 Leave_MNXM7 [cytosol] + 0.25 Leave_MNXM9 [cytosol]

520. Leave R Oleate cp (Leave_Oleate_cp)
   Leave_MNXM306 [cytosol] + 0.25 Leave_MNXM3 [cytosol] -> 0.25 Leave_MNXM1 [cytosol] + Leave_MNXM306 [compartment p] + 0.25 Leave_MNXM7 [cytosol] + 0.25 Leave_MNXM9 [cytosol]

521. Leave R Oleate pc (Leave_Oleate_pc)
   Leave_MNXM306 [compartment p] + 0.25 Leave_MNXM3 [cytosol] -> 0.25 Leave_MNXM1 [cytosol] + Leave_MNXM306 [cytosol] + 0.25 Leave_MNXM7 [cytosol] + 0.25 Leave_MNXM9 [cytosol]

522. Leave R PALMITATE cp (Leave_PALMITATE_cp)
   Leave_MNXM108 [cytosol] + 0.25 Leave_MNXM3 [cytosol] -> Leave_MNXM108 [compartment p] + 0.25 Leave_MNXM1 [cytosol] + 0.25 Leave_MNXM7 [cytosol] + 0.25 Leave_MNXM9 [cytosol]